One subsystem of Generated from BioCyc Pathway/Genome Database (eriwitt/HelpColForPTools), a genome-scale metabolic model of an organism or community that the file does not name: 4 reactions and 5 genes.

- H+ + 2 pyruvate => (S)-2-acetolactate + CO2 in the CCO-CYTOSOL. (S)-2-acetolactate pyruvate-lyase (carboxylating) (EC 2.2.1.6), encoded by (Swol_2145) or (Swol_2146).
- (S)-2-acetolactate + NADPH + H+ => (2R)-2,3-dihydroxy-3-methylbutanoate + NADP+ in the CCO-CYTOSOL. (R)-2,3-Dihydroxy-3-methylbutanoate:NADP+ oxidoreductase (isomerizing) (EC 1.1.1.86), encoded by Swol_2144.
- (2R)-2,3-dihydroxy-3-methylbutanoate => 3-methyl-2-oxobutanoate + H2O in the CCO-CYTOSOL. (R)-2,3-Dihydroxy-3-methylbutanoate hydro-lyase (EC 4.2.1.9), encoded by Swol_2147.
- L-glutamate + 3-methyl-2-oxobutanoate => L-valine + 2-oxoglutarate in the CCO-CYTOSOL. L-Valine:2-oxoglutarate aminotransferase (EC 2.6.1.42), encoded by Swol_2148.

Subsystem: L-valine biosynthesis